AGORA 1.03 Lactobacillus fermentum ATCC 14931: Plant polysaccharide degradation
Organism: Lactobacillus fermentum ATCC 14931
6 reactions and 3 genes.

- H2O + mannotriose (beta-1,4) <=> D-Galactose + Melibiose in the cytosol. Alpha-galactosidase (EC 3.2.1.22), encoded by 525325.3.peg.568.
- H2O + Stachyose <=> D-Galactose + Raffinose in the cytosol. a-galactosidase (stachyose), encoded by 525325.3.peg.568.
- H2O + Raffinose => D-Galactose + Sucrose in the cytosol. Raffinose galactohydrolase (EC 3.2.1, 3.2.1.22), encoded by 525325.3.peg.568.
- H2O + Sucrose => D-Fructose + D-glucose in the cytosol. sucrose hydrolyzing enzyme (EC 2.4.1.10, 2.4.1.4, 2.4.1.9), encoded by 525325.3.peg.524.
- H2O + Raffinose => D-Fructose + Melibiose in the cytosol. raffinose hydrolyzing enzyme (EC 3.2.1.26), encoded by 525325.3.peg.54.
- H2O + Melibiose => D-Galactose + D-glucose in the cytosol. a-galactosidase (melibiose) (EC 3.2.1.22), encoded by 525325.3.peg.568.